Cardiolipin Biosynthesis CL(8:0/8:0/i-12:0/17:0) (SMP0288713, PW290594)

Organism: Homo sapiens
Category: Metabolic

Reactions among these elements
1. Dihydroxyacetone phosphate + NADH => Glycerol 3-phosphate + NAD; enzyme: Glycerol-3-phosphate dehydrogenase [NAD(+)], cytoplasmic (GPD1)
2. Octanoyl-CoA + Glycerol 3-phosphate => Coenzyme A + LysoPA(8:0/0:0); enzyme: Glycerol-3-phosphate acyltransferase (GPAM)
3. LysoPA(8:0/0:0) + Octanoyl-CoA => Coenzyme A + PA(8:0/8:0); enzyme: 1-Acyl-sn-glycerol-3-phosphate acyltransferase epsilon

Proteins
Glycerol-3-phosphate dehydrogenase [NAD(+)], cytoplasmic (GPD1, P21695); 1-Acyl-sn-glycerol-3-phosphate acyltransferase epsilon (AGPAT5, Q9NUQ2); Phosphatidate cytidylyltransferase 2 (CDS2, O95674); CDP-diacylglycerol--glycerol-3-phosphate 3-phosphatidyltransferase, mitochondrial (PGS1, Q32NB8); Phosphatidylglycerophosphatase and protein-tyrosine phosphatase 1 (PTPMT1, Q8WUK0); Cardiolipin synthase (CRLS1, Q9UJA2); Glycerol-3-phosphate acyltransferase

Genes in the diagram
GPAM

Metabolites
Coenzyme A; Cytidine monophosphate; Cytidine triphosphate; Dihydroxyacetone phosphate; Glycerol 3-phosphate; Hydrogen Ion; LysoPA(8:0/0:0); NAD; NADH; Octanoyl-CoA; PA(8:0/8:0); PG(16:0/16:0); Phosphate; Pyrophosphate; Water

Description
Cardiolipin (CL) is an important component of the inner mitochondrial membrane where it constitutes about 20% of the total lipid composition. It is essential for the optimal function of numerous enzymes that are involved in mitochondrial energy metabolism (Wikipedia). Cardiolipin biosynthesis occurs mainly in the mitochondria, but there also exists an alternative synthesis route for CDP-diacylglycerol that takes place in the endoplasmic reticulum. This second route may supplement this pathway. All membrane-localized enzymes are coloured dark green in the image. First, dihydroxyacetone phosphate (or glycerone phosphate) from glycolysis is used by the cytosolic enzyme glycerol-3-phosphate dehydrogenase [NAD(+)] to synthesize sn-glycerol 3-phosphate. Second, the mitochondrial outer membrane enzyme glycerol-3-phosphate acyltransferase esterifies an acyl-group to the sn-1 position of sn-glycerol 3-phosphate to form 1-acyl-sn-glycerol 3-phosphate (lysophosphatidic acid or LPA). Third, the enzyme 1-acyl-sn-glycerol-3-phosphate acyltransferase converts LPA into phosphatidic acid (PA or 1,2-diacyl-sn-glycerol 3-phosphate) by esterifying an acyl-group to the sn-2 position of the glycerol backbone. PA is then transferred to the inner mitochondrial membrane to continue cardiolipin synthesis. Fourth, magnesium-dependent phosphatidate cytidylyltransferase catalyzes the conversion of PA into CDP-diacylglycerol. Fifth, CDP-diacylglycerol--glycerol-3-phosphate 3-phosphatidyltransferase synthesizes phosphatidylglycerophosphate (PGP). Sixth, phosphatidylglycerophosphatase and protein-tyrosine phosphatase dephosphorylates PGP to form phosphatidylglycerol (PG). Last, cardiolipin synthase catalyzes the synthesis of cardiolipin by transferring a phosphatidyl group from a second CDP-diacylglycerol to PG. It requires a divalent metal cation cofactor.

References
PMID 16678169, PMID 21173190, PMID 22409430, PMID 18238778, PMID 24549054, PMID 7772607, PMID 14702039, PMID 17974005